Lactobacillus plantarum strain A3 (Tjmoutinho/Lactobacillus): genome-scale metabolic model of Lactiplantibacillus plantarum
File 1590.339.xml in the GitHub repository Tjmoutinho/Lactobacillus.

The model has 1122 reactions, 1164 metabolites and 693 genes. Metabolites by compartment: cytosol 1063, extracellular 101.
The model file names no subsystems; reactions are grouped by the subsystem or pathway that their identifiers have in BiGG, VMH, KEGG or MetaCyc, so a group may be only a fragment of its pathway.

Subsystems (reactions, genes):
- Reactions with no subsystem: 286, 250
- Transport: 111, 134
- Exchange and demand reactions: 102, 0
- Purine metabolism: 46, 40
- Pyrimidine metabolism: 42, 39
- Glycolysis / Gluconeogenesis: 21, 42
- Glycine, serine and threonine metabolism: 21, 30
- Arginine and proline metabolism: 20, 18
- Fatty acid biosynthesis: 18, 5
- Cysteine and methionine metabolism: 17, 19
- Porphyrin and chlorophyll metabolism: 17, 4
- Galactose metabolism: 16, 20
- Phenylalanine, tyrosine and tryptophan biosynthesis: 16, 13
- Amino sugar and nucleotide sugar metabolism: 15, 16
- Alanine, aspartate and glutamate metabolism: 14, 20
- Histidine metabolism: 14, 14
- Pentose phosphate pathway: 13, 21
- Pentose and glucuronate interconversions: 12, 18
- Pantothenate and CoA biosynthesis: 11, 8
- One carbon pool by folate: 11, 7
- Folate biosynthesis: 10, 8
- Starch and sucrose metabolism: 10, 16
- Glycerophospholipid metabolism: 10, 11
- Fructose and mannose metabolism: 10, 14
- Terpenoid backbone biosynthesis: 9, 13
- Pyruvate metabolism: 9, 18
- Streptomycin biosynthesis: 8, 9
- Propanoate metabolism: 8, 13
- Riboflavin metabolism: 8, 7
- Thiamine metabolism: 8, 7
- Nicotinate and nicotinamide metabolism: 8, 9
- Peptidoglycan biosynthesis: 7, 5
- Lysine biosynthesis: 7, 4
- Vitamin B6 metabolism: 7, 4
- Glyoxylate and dicarboxylate metabolism: 7, 7
- Naphthalene degradation: 7, 6
- Ubiquinone and other terpenoid-quinone biosynthesis: 7, 8
- Primary bile acid biosynthesis: 6, 5
- Anthocyanin biosynthesis: 6, 1
- Glutathione metabolism: 5, 5
- Sphingolipid metabolism: 5, 4
- Atrazine degradation: 4, 3
- Steroid biosynthesis: 4, 1
- Retinol metabolism: 4, 6
- Carbon fixation in photosynthetic organisms: 4, 6
- Methane metabolism: 3, 6
- Phenylalanine metabolism: 3, 4
- beta-Alanine metabolism: 3, 3
- Phosphonate and phosphinate metabolism: 3, 3
- Taurine and hypotaurine metabolism: 3, 6
- Inositol phosphate metabolism: 3, 2
- Geraniol degradation: 3, 1
- Lysine degradation: 3, 2
- Aminobenzoate degradation: 3, 2
- Valine, leucine and isoleucine degradation: 3, 1
- Butanoate metabolism: 3, 3
- superpathway of chorismate metabolism: 3, 2
- Drug metabolism - cytochrome P450: 3, 5
- Tryptophan metabolism: 3, 2
- Glycerolipid metabolism: 3, 8
- D-Glutamine and D-glutamate metabolism: 3, 3
- Limonene and pinene degradation: 2, 1
- Ascorbate and aldarate metabolism: 2, 2
- Arachidonic acid metabolism: 2, 1
- Ether lipid metabolism: 2, 1
- Polycyclic aromatic hydrocarbon degradation: 2, 1
- Chloroalkane and chloroalkene degradation: 2, 5
- Fatty Acid Degradation: 2, 5
- D-Alanine metabolism: 2, 2
- Carotenoid biosynthesis: 2, 2
- Glycosphingolipid biosynthesis - ganglio series: 2, 2
- Benzoate degradation: 2, 2
- Zeatin biosynthesis: 2, 1
- Drug metabolism - other enzymes: 2, 2
- Tyrosine metabolism: 2, 10
- Biosynthesis of siderophore group nonribosomal peptides: 1, 1
- S-adenosyl-L-methionine cycle I: 1, 2
- superpathway of purines degradation in plants: 1, 1
- homospermidine biosynthesis: 1, 1
- (aminomethyl)phosphonate degradation: 1, 1
- Tropane, piperidine and pyridine alkaloid biosynthesis: 1, 1
- pyruvate fermentation to opines: 1, 1
- L-proline biosynthesis II (from arginine): 1, 4
- poly(ribitol phosphate) wall teichoic acid biosynthesis I (B. subtilis): 1, 1
- fructan biosynthesis: 1, 2
- glycerol degradation I: 1, 5
- citrate lyase activation: 1, 1
- Clavulanic acid biosynthesis: 1, 2
- Synthesis and degradation of ketone bodies: 1, 1
- Lipoic acid metabolism: 1, 2
- succinoglycan biosynthesis: 1, 2
- Flavone and flavonol biosynthesis: 1, 2
- rubber biosynthesis: 1, 1
- Nitrogen metabolism: 1, 1
- sophoraflavanone G biosynthesis: 1, 1
- galactitol degradation: 1, 1
- glycerol degradation V: 1, 4
- heterolactic fermentation: 1, 2
- ATP biosynthesis: 1, 4
- Citrate cycle (TCA cycle): 1, 1
- Lipopolysaccharide biosynthesis: 1, 1
- superpathway of methylglyoxal degradation: 1, 2
- aerobic respiration I (cytochrome c): 1, 1
- dibenzothiophene desulfurization: 1, 4
- lactose degradation II: 1, 1
- Cyanoamino acid metabolism: 1, 1
- ophiobolin F biosynthesis: 1, 3
- Metabolism of xenobiotics by cytochrome P450: 1, 5
- L-methionine salvage from L-homocysteine: 1, 1
- L-lysine biosynthesis V: 1, 1
- Sesquiterpenoid and triterpenoid biosynthesis: 1, 1
- Styrene degradation: 1, 1
- C5-Branched dibasic acid metabolism: 1, 1
- sedoheptulose bisphosphate bypass: 1, 3
- pentose phosphate pathway (oxidative branch) I: 1, 1
- superpathway of pentose and pentitol degradation: 1, 1
- L-leucine degradation I: 1, 0
- enterobacterial common antigen biosynthesis: 1, 0
- L-isoleucine degradation I: 1, 0
- superpathway of ergosterol biosynthesis I: 1, 0

Biomass reaction GramPositiveBiomass auto biomass: 41.2914 ATP + 0.00793966 NAD + 0.00793966 NADP + 0.00793966 CoA + 0.00793966 FAD + 0.00793966 Pyridoxal phosphate + 0.00793966 S-Adenosyl-L-methionine + 0.261005 L-Glutamate + 0.00793966 Heme + 0.00793966 Mn2+ + 0.409331 Glycine + 0.00793966 Zn2+ + 0.267561 L-Alanine + 0.0424026 GTP + 0.323695 L-Lysine + 0.148326 L-Aspartate + 0.00793966 GSH + 0.00793966 Sulfate + 0.193398 L-Arginine + 0.0261242 CTP + 0.261005 L-Glutamine + 0.216753 L-Serine + 0.00793966 TPP + 0.00793966 Cu2+ + 0.113498 L-Methionine + 0.0282247 UTP + 0.00793966 Ca2+ + 0.0544956 L-Tryptophan + 0.176189 L-Phenylalanine + 41.257 H+ + 0.11104 L-Tyrosine + 0.056954 L-Cysteine + 0.00793966 Tetrahydrofolate + 0.00793966 Cl- + 0.34746 L-Leucine + 0.0149882 dATP + 0.00793966 Putrescine + 0.0819482 L-Histidine + 0.161028 L-Proline + 0.148326 L-Asparagine + 0.00793966 Co2+ + 0.307716 L-Valine + 0.186842 L-Threonine + 0.00793966 Calomide + 0.00793966 10-Formyltetrahydrofolate + 0.00793966 K+ + 0.00793966 Riboflavin + 0.0118868 dGTP + 0.00793966 Mg + 0.00793966 Spermidine + 0.270429 L-Isoleucine + 0.00793966 5-Methyltetrahydrofolate + 0.0118868 dCTP + 0.0149882 TTP + 0.00793966 Siroheme + 0.00180606 Bactoprenyl diphosphate + 0.00793966 Fe2+ + 0.00793966 fe3 + 0.00180606 tcam + 0.00793966 ACP + 0.00793966 2-Demethylmenaquinone 8 + 0.00793966 Menaquinone 8 + 0.00858713 phosphatidylethanolamine dioctadecanoyl + 0.00858713 Phosphatidylglycerol dioctadecanoyl + 0.00793966 Ubiquinone-8 + 0.00180606 Peptidoglycan polymer (n subunits) + 0.00180606 glycerol teichoic acid (n=45), linked, unsubstituted + 0.00180606 glycerol teichoic acid (n=45), linked, D-ala substituted + 0.00180606 glycerol teichoic acid (n=45), linked, glucose substituted + 0.00858713 Diisoheptadecanoylphosphatidylethanolamine + 0.00858713 Dianteisoheptadecanoylphosphatidylethanolamine + 0.00858713 Diisoheptadecanoylphosphatidylglycerol + 0.00858713 Dianteisoheptadecanoylphosphatidylglycerol + 0.00180606 Stearoyllipoteichoic acid (n=24), linked, unsubstituted + 0.00180606 Isoheptadecanoyllipoteichoic acid (n=24), linked, unsubstituted + 0.00180606 Anteisoheptadecanoyllipoteichoic acid (n=24), linked, unsubstituted + 0.00180606 Stearoyllipoteichoic acid (n=24), linked, glucose substituted + 0.00180606 Isoheptadecanoyllipoteichoic acid (n=24), linked, glucose substituted + 0.00180606 Anteisoheptadecanoyllipoteichoic acid (n=24), linked, glucose substituted + 0.00180606 Stearoyllipoteichoic acid (n=24), linked, N-acetyl-D-glucosamine + 0.00180606 Isoheptadecanoyllipoteichoic acid (n=24), linked, N-acetyl-D-glucosamine + 0.00180606 Anteisoheptadecanoyllipoteichoic acid (n=24), linked, N-acetyl-D-glucosamine + 0.00180606 Stearoyllipoteichoic acid (n=24), linked, D-alanine substituted + 0.00180606 Isoheptadecanoyllipoteichoic acid (n=24), linked, D-alanine substituted + 0.00180606 Anteisoheptadecanoyllipoteichoic acid (n=24), linked, D-alanine substituted + 0.00858713 Stearoylcardiolipin (B. subtilis) + 0.00858713 Isoheptadecanoylcardiolipin (B. subtilis) + 0.00858713 Anteisoheptadecanoylcardiolipin (B. subtilis) + Protein biosynthesis + DNA replication + RNA transcription => 45.354 H2O + 41.257 ADP + 41.2491 Phosphate + 0.184896 PPi + 0.00793966 Dimethylbenzimidazole + 0.00793966 Cobinamide + Biomass + 0.00793966 apo-ACP + 0.00722423 Peptidoglycan polymer (n-1 subunits)